Heme synthesis in Staphylococcus aureus O46
Subsystem of AGORA2 Staphylococcus aureus O46, a genome-scale metabolic model of Staphylococcus aureus O46, version 2.01. It holds 10 reactions and 10 genes.

1. glutamate-1-semialdehyde aminotransferase, EC 5.4.3.8
   L-Glutamate 1-semialdehyde <=> 5-Amino-4-oxopentanoate  (cytosol)
   Genes: SAO46_RS08535 or SAO46_RS09765

2. Porphobilinogen Synthase, EC 4.2.1.24
   2 5-Amino-4-oxopentanoate => 2 Water + proton + Porphobilinogen  (cytosol)
   Genes: SAO46_RS08540

3. Hydroxymethylbilane Synthase, EC 2.5.1.61, 4.3.1.8
   Water + 4 Porphobilinogen => Hydroxymethylbilane + 4 Ammonium  (cytosol)
   Genes: SAO46_RS08550

4. Uroporphyrinogen-Iii Synthase, EC 4.2.1.75
   Hydroxymethylbilane => Water + Uroporphyrinogen III  (cytosol)
   Genes: SAO46_RS08545

5. Uroporphyrinogen Decarboxylase (Uroporphyrinogen Iii), EC 4.1.1.37
   4 proton + Uroporphyrinogen III => 4 Carbon dioxide + Coproporphyrinogen III  (cytosol)
   Genes: SAO46_RS09445

6. Coproporphyrinogen Oxidase (O2 Required), EC 1.3.3.3
   Coproporphyrinogen III + 2 proton + O2 => 2 Carbon dioxide + 2 Water + Protoporphyrinogen IX  (cytosol)
   Genes: SAO46_RS08140

7. protoporphyrin hydrolase, EC 1.3.3.4
   3 O2 + 2 Protoporphyrinogen IX => 6 Water + 2 Protoporphyrin  (cytosol)
   Genes: SAO46_RS09435

8. Ferrochelatase, Cytosol
   Fe2+ + Protoporphyrin => 2 proton + Protoheme  (cytosol)
   Genes: SAO46_RS09440

9. Heme O synthase, EC 2.5.1.-
   Farnesyl diphosphate + Water + Protoheme => Heme O + Diphosphate  (cytosol)
   Genes: SAO46_RS05655

10. uroporphyrinogen decarboxylase (uroporphyrinogen I), EC 4.1.1.37
   UroporphyrinogenI + 4 proton => 4 Carbon dioxide + Coproporphyrinogen I  (cytosol)
   Genes: SAO46_RS09445

Genes: SAO46_RS08140, SAO46_RS09440, SAO46_RS08535, SAO46_RS09765, SAO46_RS05655, SAO46_RS08550, SAO46_RS08540, SAO46_RS09435, SAO46_RS08545, SAO46_RS09445